A KEGG organism pathway
Organism: Dyadobacter sandarakinus (Prokaryotes > Bacteria > Bacteroidota > Dyadobacter)
Projected from a reference pathway through KEGG orthologs, so not all of it need apply to this organism.
Only part of this genome's gene assignments is listed here. (part 2 of 2)

## Further reactions
* Porphobilinogen <=> Hydroxymethylbilane. 4 Porphobilinogen + H2O <=> Hydroxymethylbilane + 4 Ammonia (R00084, EC 2.5.1.61). Catalysed by hydroxymethylbilane synthase: hemC (HWI92_21675).
* Hydroxymethylbilane <=> Uroporphyrinogen III. Hydroxymethylbilane <=> Uroporphyrinogen III + H2O (R03165, EC 4.2.1.75). Catalysed by uroporphyrinogen-III synthase: HWI92_23180.
* Uroporphyrinogen III <=> Precorrin 2. 2 S-Adenosyl-L-methionine + Uroporphyrinogen III <=> 2 S-Adenosyl-L-homocysteine + Precorrin 2 (R03194, EC 2.1.1.107). Catalysed by uroporphyrin-III C-methyltransferase: cobA (HWI92_06520), cobA (HWI92_24470).
* 3-Phospho-D-glycerate <=> 3-Phosphonooxypyruvate. 3-Phospho-D-glycerate + NAD+ <=> 3-Phosphonooxypyruvate + NADH + H+ (R01513, EC 1.1.1.95). Catalysed by D-3-phosphoglycerate dehydrogenase / 2-oxoglutarate reductase: HWI92_03020, serA (HWI92_22445).
* D-Glyceraldehyde 3-phosphate <=> 3-Phospho-D-glycerate. D-Glyceraldehyde 3-phosphate + NADP+ + H2O <=> 3-Phospho-D-glycerate + NADPH + H+ (R01058, EC 1.2.1.9). Catalysed by glyceraldehyde-3-phosphate dehydrogenase (NADP+): HWI92_09430.
* D-Ribose 5-phosphate <=> 5-Phospho-alpha-D-ribose 1-diphosphate. ATP + D-Ribose 5-phosphate <=> AMP + 5-Phospho-alpha-D-ribose 1-diphosphate (R01049, EC 2.7.6.1). Catalysed by ribose-phosphate pyrophosphokinase: HWI92_03030.
* D-Lysine <=> 6-Amino-2-oxohexanoate. D-Lysine + 2-Oxo acid <=> 6-Amino-2-oxohexanoate + D-Amino acid (R02851, EC 2.6.1.21). Catalysed by D-alanine transaminase: HWI92_19795.
* L-Serine <=> O-Acetyl-L-serine. L-Serine + Acetyl-CoA <=> O-Acetyl-L-serine + CoA (R00586, EC 2.3.1.30). Catalysed by serine O-acetyltransferase: HWI92_01220.
* L-Serine <=> 5,10-Methylenetetrahydromethanopterin. L-Serine + 5,6,7,8-Tetrahydromethanopterin <=> 5,10-Methylenetetrahydromethanopterin + Glycine + H2O (R09099, EC 2.1.2.1). Catalysed by glycine hydroxymethyltransferase: HWI92_18890.
* 2-Phospho-D-glycerate <=> 3-Phospho-D-glycerate (R01518, EC 5.4.2.12). Catalysed by 2,3-bisphosphoglycerate-independent phosphoglycerate mutase: HWI92_15900.
* alpha-D-Glucose 6-phosphate <=> beta-D-Fructose 6-phosphate (R02740, EC 5.3.1.9). Catalysed by glucose-6-phosphate isomerase: pgi.
* 2,3-Dihydroxytoluene <=> 2-Hydroxy-6-keto-2,4-heptadienoate. 2,3-Dihydroxytoluene + Oxygen <=> 2-Hydroxy-6-keto-2,4-heptadienoate (R04089, EC 1.13.11.2). Catalysed by catechol 2,3-dioxygenase: HWI92_01460.
* Formaldehyde <=> Formate. Formaldehyde + NAD+ + H2O <=> Formate + NADH + H+ (R00604, EC 1.2.1.46). Catalysed by glutathione-independent formaldehyde dehydrogenase: HWI92_11620.
* S-(Hydroxymethyl)glutathione <=> S-Formylglutathione. S-(Hydroxymethyl)glutathione + NAD+ <=> S-Formylglutathione + NADH + H+ (R06983, EC 1.1.1.284). Catalysed by S-(hydroxymethyl)glutathione dehydrogenase / alcohol dehydrogenase: HWI92_02405.
* D-Gluconic acid <=> 6-Phospho-D-gluconate. ATP + D-Gluconic acid <=> ADP + 6-Phospho-D-gluconate (R01737, EC 2.7.1.12). Catalysed by gluconokinase: HWI92_13850.
* L-Aspartate 4-semialdehyde <=> (2S,4S)-4-Hydroxy-2,3,4,5-tetrahydrodipicolinate. L-Aspartate 4-semialdehyde + Pyruvate <=> (2S,4S)-4-Hydroxy-2,3,4,5-tetrahydrodipicolinate + H2O (R10147, EC 4.3.3.7). Catalysed by 4-hydroxy-tetrahydrodipicolinate synthase: HWI92_12465, HWI92_17935.
* 3-Hydroxypimeloyl-CoA <=> 3-Oxopimeloyl-CoA. 3-Hydroxypimeloyl-CoA + NAD+ <=> 3-Oxopimeloyl-CoA + NADH + H+ (R05305, EC 1.1.1.35). Catalysed by 3-hydroxyacyl-CoA dehydrogenase: HWI92_18705.
* 3-Oxopimeloyl-CoA <=> Glutaryl-CoA. 3-Oxopimeloyl-CoA + CoA <=> Glutaryl-CoA + Acetyl-CoA (R05586, EC 2.3.1.16). Catalysed by acetyl-CoA acyltransferase: HWI92_19770.
* Xanthine <=> Urate. Xanthine + NAD+ + H2O <=> Urate + NADH + H+ (R02103, EC 1.17.1.4). Catalysed by xanthine dehydrogenase YagR molybdenum-binding subunit: HWI92_03675, HWI92_04220; xanthine dehydrogenase YagS FAD-binding subunit: HWI92_02665, HWI92_03670, HWI92_04215; xanthine dehydrogenase YagT iron-sulfur-binding subunit: HWI92_02660.
* Ammonia <=> L-Glutamine. ATP + L-Glutamate + Ammonia <=> ADP + Orthophosphate + L-Glutamine (R00253, EC 6.3.1.2). Catalysed by glutamine synthetase: HWI92_03145, HWI92_03155, HWI92_22335.
* Acrylic acid <=> Acrylamide. Acrylic acid + Ammonia <=> Acrylamide + H2O (R05551, EC 3.5.1.4). Catalysed by amidase: HWI92_24705.
* 3'-Phosphoadenylyl sulfate <=> Adenylyl sulfate. 3'-Phosphoadenylyl sulfate + H2O <=> Adenylyl sulfate + Orthophosphate (R00508, EC 3.1.3.7). Catalysed by bifunctional oligoribonuclease and PAP phosphatase NrnA: HWI92_15870.
* O-Succinyl-L-homoserine + Hydrogen sulfide <=> L-Homocysteine + Succinate (R01288, EC 2.5.1.48, 2.5.1.-). Catalysed by cystathionine gamma-synthase: HWI92_06295; O-succinylhomoserine sulfhydrylase: HWI92_24505.
* Thiosulfate <=> Sulfite. Thiosulfate + Cyanide ion <=> Sulfite + Thiocyanate (R01931, EC 2.8.1.1). Catalysed by thiosulfate/3-mercaptopyruvate sulfurtransferase: HWI92_02870.
* D-Glucose 1-phosphate <=> UDP-glucose. UTP + D-Glucose 1-phosphate <=> Diphosphate + UDP-glucose (R00289, EC 2.7.7.9). Catalysed by UTP--glucose-1-phosphate uridylyltransferase: galU (HWI92_22170).
* UDP-glucose <=> UDP-glucuronate. UDP-glucose + H2O + 2 NAD+ <=> UDP-glucuronate + 2 NADH + 2 H+ (R00286, EC 1.1.1.22). Catalysed by UDPglucose 6-dehydrogenase: HWI92_00365, HWI92_14220.
* Ethanol <=> Acetaldehyde. Ethanol + NADP+ <=> Acetaldehyde + NADPH + H+ (R00746, EC 1.1.1.2). Catalysed by alcohol dehydrogenase (NADP+): HWI92_07305.
* Ethanol <=> Acetaldehyde. Ethanol + NAD+ <=> Acetaldehyde + NADH + H+ (R00754, EC 1.1.1.1). Catalysed by S-(hydroxymethyl)glutathione dehydrogenase / alcohol dehydrogenase: HWI92_02405.
* D-Fructose 1-phosphate <=> Glycerone phosphate. D-Fructose 1-phosphate <=> Glycerone phosphate + D-Glyceraldehyde (R02568, EC 4.1.2.13). Catalysed by fructose-bisphosphate aldolase, class II: HWI92_09910, fbaA.
* D-Glucose 1-phosphate <=> alpha-D-Glucose. D-Glucose 1-phosphate + H2O <=> alpha-D-Glucose + Orthophosphate (R00947, EC 3.1.3.10). Catalysed by glucose-1-phosphatase: HWI92_10135.
* alpha-D-Glucose <=> beta-D-Glucose (R01602, EC 5.1.3.3). Catalysed by aldose 1-epimerase: HWI92_12830, HWI92_23530.
* beta-D-Glucose <=> D-Glucono-1,5-lactone. beta-D-Glucose + NAD+ <=> D-Glucono-1,5-lactone + NADH + H+ (R01520, EC 1.1.1.47). Catalysed by glucose 1-dehydrogenase: HWI92_02750.
* D-Glucono-1,5-lactone <=> D-Gluconic acid. D-Glucono-1,5-lactone + H2O <=> D-Gluconic acid (R01519, EC 3.1.1.17). Catalysed by gluconolactonase: HWI92_09085, HWI92_22835.
* beta-D-Glucose <=> D-Glucono-1,5-lactone. beta-D-Glucose + NADP+ <=> D-Glucono-1,5-lactone + NADPH + H+ (R01521, EC 1.1.1.47). Catalysed by glucose 1-dehydrogenase: HWI92_02750.
* beta-D-Glucose <=> beta-D-Glucose 6-phosphate. ATP + beta-D-Glucose <=> ADP + beta-D-Glucose 6-phosphate (R01600, EC 2.7.1.2). Catalysed by glucokinase: HWI92_10640, HWI92_18045.
* alpha-D-Glucose <=> alpha-D-Glucose 6-phosphate. ATP + alpha-D-Glucose <=> ADP + alpha-D-Glucose 6-phosphate (R01786, EC 2.7.1.2). Catalysed by glucokinase: HWI92_10640, HWI92_18045.
* D-Glucose 1-phosphate <=> alpha-D-Glucose 6-phosphate (R00959, EC 5.4.2.2). Catalysed by phosphoglucomutase: HWI92_13295.
* myo-Inositol <=> 2,4,6/3,5-Pentahydroxycyclohexanone. myo-Inositol + NAD+ <=> 2,4,6/3,5-Pentahydroxycyclohexanone + NADH + H+ (R01183, EC 1.1.1.18). Catalysed by myo-inositol 2-dehydrogenase / D-chiro-inositol 1-dehydrogenase: iolG (HWI92_09900).
* 2,4,6/3,5-Pentahydroxycyclohexanone <=> 3D-3,5/4-Trihydroxycyclohexane-1,2-dione. 2,4,6/3,5-Pentahydroxycyclohexanone <=> 3D-3,5/4-Trihydroxycyclohexane-1,2-dione + H2O (R02782, EC 4.2.1.44). Catalysed by inosose dehydratase: iolE (HWI92_09920), HWI92_09990.
* 3D-3,5/4-Trihydroxycyclohexane-1,2-dione <=> 5-Deoxy-D-glucuronate. 3D-3,5/4-Trihydroxycyclohexane-1,2-dione + H2O <=> 5-Deoxy-D-glucuronate (R08603, EC 3.7.1.22). Catalysed by 3D-(3,5/4)-trihydroxycyclohexane-1,2-dione acylhydrolase (decyclizing): iolD (HWI92_09915).
* 5-Deoxy-D-glucuronate <=> 2-Deoxy-5-keto-D-gluconic acid (R08503, EC 5.3.1.30). Catalysed by 5-deoxy-glucuronate isomerase: iolB (HWI92_09885).
* 2-Deoxy-5-keto-D-gluconic acid <=> 2-Deoxy-5-keto-D-gluconic acid 6-phosphate. 2-Deoxy-5-keto-D-gluconic acid + ATP <=> 2-Deoxy-5-keto-D-gluconic acid 6-phosphate + ADP (R05661, EC 2.7.1.92). Catalysed by 5-dehydro-2-deoxygluconokinase: iolC (HWI92_09890).
* Cholesterol <=> Cholest-4-en-3-one. Cholesterol + Oxygen <=> Cholest-4-en-3-one + Hydrogen peroxide (R01459, EC 1.1.3.6). Catalysed by cholesterol oxidase: HWI92_11520.
* D-Glucuronate <=> D-Fructuronate (R01482, EC 5.3.1.12). Catalysed by glucuronate isomerase: uxaC.
* Pyridoxine <=> Pyridoxal. Pyridoxine + NADP+ <=> Pyridoxal + NADPH + H+ (R01708, EC 1.1.1.65). Catalysed by pyridoxine 4-dehydrogenase: HWI92_01355.
* Pyridoxamine <=> Pyridoxal. Pyridoxamine + H2O + Oxygen <=> Pyridoxal + Ammonia + Hydrogen peroxide (R01710, EC 1.4.3.5). Catalysed by pyridoxamine 5'-phosphate oxidase: pdxH (HWI92_08190).
* Pyridoxine <=> Pyridoxal. Pyridoxine + Oxygen <=> Pyridoxal + Hydrogen peroxide (R01711, EC 1.4.3.5). Catalysed by pyridoxamine 5'-phosphate oxidase: pdxH.
* L-Homoserine <=> O-Phospho-L-homoserine. ATP + L-Homoserine <=> ADP + O-Phospho-L-homoserine (R01771, EC 2.7.1.39). Catalysed by homoserine kinase: HWI92_14850.
* O-Phospho-L-homoserine <=> L-Threonine. O-Phospho-L-homoserine + H2O <=> L-Threonine + Orthophosphate (R01466, EC 4.2.3.1). Catalysed by threonine synthase: thrC (HWI92_18945).
* L-Threonine <=> Glycine. L-Threonine <=> Glycine + Acetaldehyde (R00751, EC 4.1.2.48). Catalysed by threonine aldolase: HWI92_22810.
* L-Homoserine <=> L-Aspartate 4-semialdehyde. L-Homoserine + NAD+ <=> L-Aspartate 4-semialdehyde + NADH + H+ (R01773, EC 1.1.1.3). Catalysed by bifunctional aspartokinase / homoserine dehydrogenase 1: thrA.
* L-Homoserine <=> L-Aspartate 4-semialdehyde. L-Homoserine + NADP+ <=> L-Aspartate 4-semialdehyde + NADPH + H+ (R01775, EC 1.1.1.3). Catalysed by bifunctional aspartokinase / homoserine dehydrogenase 1: thrA.
* L-Homoserine <=> O-Succinyl-L-homoserine. Succinyl-CoA + L-Homoserine <=> CoA + O-Succinyl-L-homoserine (R01777, EC 2.3.1.46). Catalysed by homoserine O-acetyltransferase/O-succinyltransferase: metX (HWI92_24270).
* L-Rhamnose <=> L-Rhamnulose (R02437, EC 5.3.1.14). Catalysed by L-rhamnose isomerase / sugar isomerase: HWI92_22110.
* epsilon-Caprolactone <=> 6-Hydroxyhexanoic acid. epsilon-Caprolactone + H2O <=> 6-Hydroxyhexanoic acid (R03751, EC 3.1.1.17). Catalysed by gluconolactonase: HWI92_09085, HWI92_22835.
* LL-2,6-Diaminoheptanedioate <=> meso-2,6-Diaminoheptanedioate (R02735, EC 5.1.1.7). Catalysed by diaminopimelate epimerase: HWI92_12590.
* meso-2,6-Diaminoheptanedioate <=> L-Lysine. meso-2,6-Diaminoheptanedioate <=> L-Lysine + CO2 (R00451, EC 4.1.1.20). Catalysed by diaminopimelate decarboxylase: lysA (HWI92_14005).
* 2-Carboxy-2,5-dihydro-5-oxofuran-2-acetate <=> 2-Oxo-2,3-dihydrofuran-5-acetate. 2-Carboxy-2,5-dihydro-5-oxofuran-2-acetate <=> 2-Oxo-2,3-dihydrofuran-5-acetate + CO2 (R03470, EC 4.1.1.44). Catalysed by 4-carboxymuconolactone decarboxylase: HWI92_03440.
* D-Allose 6-phosphate <=> D-Allulose 6-phosphate (R09030, EC 5.3.1.6). Catalysed by ribose 5-phosphate isomerase B: HWI92_01340, rpiB.
* 3-Hydroxy-3-(4-methylpent-3-en-1-yl)glutaryl-CoA <=> 7-Methyl-3-oxo-6-octenoyl-CoA. 3-Hydroxy-3-(4-methylpent-3-en-1-yl)glutaryl-CoA <=> 7-Methyl-3-oxo-6-octenoyl-CoA + Acetate (R08090, EC 4.1.3.4). Catalysed by hydroxymethylglutaryl-CoA lyase: HWI92_15790.
* 7-Methyl-3-oxo-6-octenoyl-CoA <=> 5-Methylhex-4-enoyl-CoA + Acetyl-CoA. 7-Methyl-3-oxo-6-octenoyl-CoA + CoA <=> 5-Methylhex-4-enoyl-CoA + Acetyl-CoA (R08091, EC 2.3.1.16). Catalysed by acetyl-CoA acyltransferase: HWI92_19770.
* 5-Methyl-3-oxo-4-hexenoyl-CoA <=> 3-Methylcrotonyl-CoA. 5-Methyl-3-oxo-4-hexenoyl-CoA + CoA <=> 3-Methylcrotonyl-CoA + Acetyl-CoA (R08095, EC 2.3.1.16). Catalysed by acetyl-CoA acyltransferase: HWI92_19770.
* O-Phospho-L-serine <=> 3-Phosphonooxypyruvate. O-Phospho-L-serine + 2-Oxoglutarate <=> 3-Phosphonooxypyruvate + L-Glutamate (R04173, EC 2.6.1.52). Catalysed by phosphoserine aminotransferase: HWI92_22450.
* 2,3,4,5-Tetrahydrodipicolinate <=> (2S,4S)-4-Hydroxy-2,3,4,5-tetrahydrodipicolinate. 2,3,4,5-Tetrahydrodipicolinate + NAD+ + H2O <=> (2S,4S)-4-Hydroxy-2,3,4,5-tetrahydrodipicolinate + NADH + H+ (R04198, EC 1.17.1.8). Catalysed by 4-hydroxy-tetrahydrodipicolinate reductase: dapB (HWI92_01065).
* 2,3,4,5-Tetrahydrodipicolinate <=> (2S,4S)-4-Hydroxy-2,3,4,5-tetrahydrodipicolinate. 2,3,4,5-Tetrahydrodipicolinate + NADP+ + H2O <=> (2S,4S)-4-Hydroxy-2,3,4,5-tetrahydrodipicolinate + NADPH + H+ (R04199, EC 1.17.1.8). Catalysed by 4-hydroxy-tetrahydrodipicolinate reductase: dapB.
* Protoanemonin <=> cis-Acetylacrylate. Protoanemonin + H2O <=> cis-Acetylacrylate (R05510, EC 3.1.1.45). Catalysed by carboxymethylenebutenolidase: HWI92_02390.
* 2,3,4,5-Tetrahydrodipicolinate <=> N-Succinyl-2-L-amino-6-oxoheptanedioate. Succinyl-CoA + 2,3,4,5-Tetrahydrodipicolinate + H2O <=> CoA + N-Succinyl-2-L-amino-6-oxoheptanedioate (R04365, EC 2.3.1.117). Catalysed by 2,3,4,5-tetrahydropyridine-2,6-dicarboxylate N-succinyltransferase: HWI92_05780.
* N-Succinyl-LL-2,6-diaminoheptanedioate <=> N-Succinyl-2-L-amino-6-oxoheptanedioate. N-Succinyl-LL-2,6-diaminoheptanedioate + 2-Oxoglutarate <=> N-Succinyl-2-L-amino-6-oxoheptanedioate + L-Glutamate (R04475, EC 2.6.1.17). Catalysed by acetylornithine/N-succinyldiaminopimelate aminotransferase: HWI92_15690.
* cis-4-Carboxymethylenebut-2-en-4-olide <=> 2-Maleylacetate. cis-4-Carboxymethylenebut-2-en-4-olide + H2O <=> 2-Maleylacetate (R03893, EC 3.1.1.45). Catalysed by carboxymethylenebutenolidase: HWI92_02390.
* 3-Sulfocatechol <=> 2-Hydroxymuconate. 3-Sulfocatechol + Oxygen + H2O <=> 2-Hydroxymuconate + Sulfite (R07795, EC 1.13.11.2). Catalysed by catechol 2,3-dioxygenase: HWI92_01460.
* Chloroacetaldehyde <=> Chloroacetic acid. Chloroacetaldehyde + NAD+ + H2O <=> Chloroacetic acid + NADH + H+ (R05286, EC 1.2.1.3). Catalysed by aldehyde dehydrogenase (NAD+): HWI92_06425.
* trans-3-Chloro-2-propene-1-ol <=> trans-3-Chloroallyl aldehyde. trans-3-Chloro-2-propene-1-ol + NAD+ <=> trans-3-Chloroallyl aldehyde + NADH + H+ (R05233, EC 1.1.1.1). Catalysed by S-(hydroxymethyl)glutathione dehydrogenase / alcohol dehydrogenase: HWI92_02405.
* trans-3-Chloroallyl aldehyde <=> trans-3-Chloroacrylic acid. trans-3-Chloroallyl aldehyde + H2O <=> trans-3-Chloroacrylic acid + 2 H+ (R05237, EC 1.2.1.3). Catalysed by aldehyde dehydrogenase (NAD+): HWI92_06425.
* cis-3-Chloro-2-propene-1-ol <=> cis-3-Chloroallyl aldehyde. cis-3-Chloro-2-propene-1-ol + NAD+ <=> cis-3-Chloroallyl aldehyde + NADH + H+ (R05234, EC 1.1.1.1). Catalysed by S-(hydroxymethyl)glutathione dehydrogenase / alcohol dehydrogenase: HWI92_02405.
* cis-3-Chloroallyl aldehyde <=> cis-3-Chloroacrylic acid. cis-3-Chloroallyl aldehyde + H2O <=> cis-3-Chloroacrylic acid + 2 H+ (R05238, EC 1.2.1.3). Catalysed by aldehyde dehydrogenase (NAD+): HWI92_06425.
* 3-Vinylcatechol <=> 2-Hydroxy-6-oxoocta-2,4,7-trienoate. 3-Vinylcatechol + Oxygen <=> 2-Hydroxy-6-oxoocta-2,4,7-trienoate (R05404, EC 1.13.11.2). Catalysed by catechol 2,3-dioxygenase: HWI92_01460.
* Benzoylacetyl-CoA <=> Benzoyl-CoA. Benzoylacetyl-CoA + CoA <=> Benzoyl-CoA + Acetyl-CoA (R05506, EC 2.3.1.16). Catalysed by acetyl-CoA acyltransferase: HWI92_19770.
* 4-Chlorocatechol <=> 5-Chloro-2-hydroxymuconic semialdehyde. 4-Chlorocatechol + Oxygen <=> 5-Chloro-2-hydroxymuconic semialdehyde (R05406, EC 1.13.11.2). Catalysed by catechol 2,3-dioxygenase: HWI92_01460.
* cis-2-Chloro-4-carboxymethylenebut-2-en-1,4-olide <=> 2-Chloromaleylacetate. cis-2-Chloro-4-carboxymethylenebut-2-en-1,4-olide + H2O <=> 2-Chloromaleylacetate (R05511, EC 3.1.1.45). Catalysed by carboxymethylenebutenolidase: HWI92_02390.
* trans-4-Carboxymethylenebut-2-en-4-olide <=> 2-Maleylacetate. trans-4-Carboxymethylenebut-2-en-4-olide + H2O <=> 2-Maleylacetate (R06838, EC 3.1.1.45). Catalysed by carboxymethylenebutenolidase: HWI92_02390.
* D-Mannonate <=> 2-Dehydro-3-deoxy-D-gluconate. D-Mannonate <=> 2-Dehydro-3-deoxy-D-gluconate + H2O (R05606, EC 4.2.1.8). Catalysed by mannonate dehydratase: uxuA (HWI92_16210), uxuA (HWI92_17335); mannonate dehydratase: HWI92_00665.
* 2,5-Dichloro-carboxymethylenebut-2-en-4-olide <=> 2,5-Dichloro-4-oxohex-2-enedioate. 2,5-Dichloro-carboxymethylenebut-2-en-4-olide + H2O <=> 2,5-Dichloro-4-oxohex-2-enedioate (R06835, EC 3.1.1.45). Catalysed by carboxymethylenebutenolidase: HWI92_02390.
* 1-Hydroxymethylnaphthalene <=> 1-Naphthaldehyde. 1-Hydroxymethylnaphthalene + NAD+ <=> 1-Naphthaldehyde + NADH + H+ (R06917, EC 1.1.1.1). Catalysed by S-(hydroxymethyl)glutathione dehydrogenase / alcohol dehydrogenase: HWI92_02405.
* (2-Naphthyl)methanol <=> 2-Naphthaldehyde. (2-Naphthyl)methanol + NAD+ <=> 2-Naphthaldehyde + NADH + H+ (R06927, EC 1.1.1.1). Catalysed by S-(hydroxymethyl)glutathione dehydrogenase / alcohol dehydrogenase: HWI92_02405.
* 2-Phenylacetamide <=> Phenylacetic acid. 2-Phenylacetamide + H2O <=> Phenylacetic acid + Ammonia (R02540, EC 3.5.1.4). Catalysed by amidase: HWI92_24705.
* Benzamide <=> Benzoate. Benzamide + H2O <=> Benzoate + Ammonia (R05590, EC 3.5.1.4). Catalysed by amidase: HWI92_24705.
* 5-Fluoromuconolactone <=> 2-Maleylacetate. 5-Fluoromuconolactone + H2O <=> 2-Maleylacetate + Hydrofluoric acid (R08120, EC 3.1.1.45). Catalysed by carboxymethylenebutenolidase: HWI92_02390.
* 4-Fluoromuconolactone <=> 2-Maleylacetate. 4-Fluoromuconolactone + H2O <=> 2-Maleylacetate + Hydrofluoric acid (R08121, EC 3.1.1.45). Catalysed by carboxymethylenebutenolidase: HWI92_02390.
* L-Fucose <=> L-Fucono-1,5-lactone. L-Fucose + NAD+ <=> L-Fucono-1,5-lactone + NADH + H+ (R08926, EC 1.1.1.122). Catalysed by D-threo-aldose 1-dehydrogenase: HWI92_06445.
* L-Fucono-1,5-lactone <=> L-Fuconate. L-Fucono-1,5-lactone + H2O <=> L-Fuconate (R10689, EC 3.1.1.120). Catalysed by L-fucono-1,5-lactonase: HWI92_07345, HWI92_24915.
* L-Fuconate <=> 2-Dehydro-3-deoxy-L-fuconate. L-Fuconate <=> 2-Dehydro-3-deoxy-L-fuconate + H2O (R03688, EC 4.2.1.68). Catalysed by L-fuconate dehydratase: HWI92_07085.
* 2,3,5-Trichlorodienelactone <=> 2,3,5-Trichloromaleylacetate. 2,3,5-Trichlorodienelactone + H2O <=> 2,3,5-Trichloromaleylacetate (R09136, EC 3.1.1.45). Catalysed by carboxymethylenebutenolidase: HWI92_02390.
* 3-Chloro-2-methyldienelactone <=> 3-Chloro-2-methylmaleylacetate. 3-Chloro-2-methyldienelactone + H2O <=> 3-Chloro-2-methylmaleylacetate (R09220, EC 3.1.1.45). Catalysed by carboxymethylenebutenolidase: HWI92_02390.
* 2-Chloro-5-methyl-cis-dienelactone <=> 2-Chloro-5-methylmaleylacetate. 2-Chloro-5-methyl-cis-dienelactone + H2O <=> 2-Chloro-5-methylmaleylacetate (R09222, EC 3.1.1.45). Catalysed by carboxymethylenebutenolidase: HWI92_02390.
* 1D-chiro-Inositol <=> 1-Keto-D-chiro-inositol. 1D-chiro-Inositol + NAD+ <=> 1-Keto-D-chiro-inositol + NADH + H+ (R09951, EC 1.1.1.369). Catalysed by myo-inositol 2-dehydrogenase / D-chiro-inositol 1-dehydrogenase: iolG.
* 1-Keto-D-chiro-inositol <=> 2,4,6/3,5-Pentahydroxycyclohexanone (R09952, EC 5.3.99.11). Catalysed by 2-keto-myo-inositol isomerase: HWI92_01465.
* beta-L-Fucopyranose <=> L-Fucono-1,5-lactone. beta-L-Fucopyranose + NADP+ <=> L-Fucono-1,5-lactone + NADPH + H+ (R13105, EC 1.1.1.435). Catalysed by L-fucose dehydrogenase: HWI92_10095.
* 2-Aminoethylphosphonate <=> Phosphonoacetaldehyde. 2-Aminoethylphosphonate + Oxygen + H2O <=> Phosphonoacetaldehyde + Ammonia + Hydrogen peroxide (R13389, EC 1.5.3.27). Catalysed by 2-(methylaminoethyl)phosphonate oxidase: HWI92_14625.
* 3,24-Dioxocholest-4-en-26-oyl-CoA <=> 3-Oxochol-4-en-24-oyl-CoA. 3,24-Dioxocholest-4-en-26-oyl-CoA + CoA <=> 3-Oxochol-4-en-24-oyl-CoA + Propanoyl-CoA (R13467, EC 2.3.1.16). Catalysed by acetyl-CoA acyltransferase: HWI92_19770.
* 3,22-Dioxochol-4-en-24-oyl-CoA <=> 3-Oxopregnene-20-carboxyl-CoA. 3,22-Dioxochol-4-en-24-oyl-CoA + CoA <=> 3-Oxopregnene-20-carboxyl-CoA + Acetyl-CoA (R13471, EC 2.3.1.16). Catalysed by acetyl-CoA acyltransferase: HWI92_19770.
* 3-[(3aS,4S,5R,7aS)-5-Hydroxy-7a-methyl-1-oxooctahydro-1H-inden-4-yl]-3-oxopropanoyl-CoA <=> (3aS,4S,5R,7aS)-5-Hydroxy-7a-methyl-1-oxooctahydro-1H-indene-4-carboxyl-CoA + Acetyl-CoA. 3-[(3aS,4S,5R,7aS)-5-Hydroxy-7a-methyl-1-oxooctahydro-1H-inden-4-yl]-3-oxopropanoyl-CoA + CoA <=> (3aS,4S,5R,7aS)-5-Hydroxy-7a-methyl-1-oxooctahydro-1H-indene-4-carboxyl-CoA + Acetyl-CoA (R13479, EC 2.3.1.16). Catalysed by acetyl-CoA acyltransferase: HWI92_19770.
* 9-Carboxy-6-methyl-3,7-dioxononanoyl-CoA <=> 7-Carboxy-4-methyl-5-oxoheptanoyl-CoA. 9-Carboxy-6-methyl-3,7-dioxononanoyl-CoA + CoA <=> 7-Carboxy-4-methyl-5-oxoheptanoyl-CoA + Acetyl-CoA (R13483, EC 2.3.1.16). Catalysed by acetyl-CoA acyltransferase: HWI92_19770.

## Other genes on the map
* HWI92_14340: cupin domain-containing protein [K26933; EC 4.2.99.25]
* HWI92_24920: L-rhamnose mutarotase [K29028; EC 5.1.3.29]

Name of this pathway: Microbial metabolism in diverse environments - Dyadobacter sandarakinus
KEGG pathway dsn01120

## Modules complete in this genome
* Pentose phosphate pathway (Pentose phosphate cycle) (M00004)
* Pentose phosphate pathway, oxidative phase, glucose-6P => ribulose-5P (M00006)
* Pentose phosphate pathway, non-oxidative phase, fructose-6P => ribose-5P (M00007)
* Galacturonate degradation, bacteria, galacturonate => pyruvate + glyceraldehyde-3P (M00631)
* CAM (Crassulacean acid metabolism), dark (M00168)
